Path2Models BMID000000140676: Thiamine metabolism
Organism: Pyrolobus fumarii (strain DSM 11204 / 1A)
7 reactions and 8 genes.
The model assigns no subsystems; reactions are grouped by the KEGG pathway of their KEGG reaction, so a group may be only a fragment of its pathway. Arrows are two-way because the pipeline did not curate directions.

1. L-cysteine:[ThiI] sulfurtransferase, EC 2.8.1.7
   L-cysteine zwitterion + [Enzyme]-cysteine <=> L-alanine zwitterion + [Enzyme]-S-sulfanylcysteine  (intracellular)
   Genes: PYRFU_RS03510 [Pyrfu_0712]
   KEGG R07460

2. R07461
   [Enzyme]-S-sulfanylcysteine + C15813 <=> C15814  (intracellular)
   Genes: PYRFU_RS04195 [Pyrfu_0846] or PYRFU_RS04755 [Pyrfu_0954]
   KEGG R07461

3. ATP:4-amino-2-methyl-5-phosphomethylpyrimidine phosphotransferase, EC 2.7.4.7
   2-Methyl-4-amino-5-hydroxymethylpyrimidine diphosphate + ADP <=> ATP + 4-amino-2-methyl-5-phosphonatomethylpyrimidine(2-)  (intracellular)
   Genes: PYRFU_RS03395 [Pyrfu_0689] or MetaCyc_GHUY_718_MONOMER
   KEGG R04509

4. ATP:4-amino-5-hydroxymethyl-2-methylpyrimidine 5-phosphotransferase, EC 2.7.1.49
   H(+) + ADP + 4-amino-2-methyl-5-phosphonatomethylpyrimidine(2-) <=> ATP + 4-amino-5-hydroxymethyl-2-methylpyrimidine  (intracellular)
   Genes: PYRFU_RS03395 [Pyrfu_0689] or MetaCyc_GHUY_718_MONOMER
   KEGG R03471

5. R03472
   4-amino-5-hydroxymethyl-2-methylpyrimidine <=> 5-amino-1-(5-phosphonato-D-ribosyl)imidazol-3-ium  (intracellular)
   Genes: thiC [Pyrfu_1448]
   KEGG R03472

6. Thiamin diphosphate phosphohydrolase, EC 3.6.1.15
   H2O + Thiamine diphosphate <=> H(+) + thiamine(1+) monophosphate(2-) + phosphate  (intracellular)
   Genes: PYRFU_RS08950 [Pyrfu_1823] or PYRFU_RS09170 [Pyrfu_1869]
   KEGG R00615

7. ATP:thiamin-phosphate phosphotransferase, EC 2.7.4.16
   ATP + thiamine(1+) monophosphate(2-) <=> ADP + Thiamine diphosphate  (intracellular)
   Genes: PYRFU_RS09170 [Pyrfu_1869] or PYRFU_RS08950 [Pyrfu_1823]
   KEGG R00617

Genes: PYRFU_RS08950, PYRFU_RS09170, PYRFU_RS04195, PYRFU_RS04755, PYRFU_RS03510, thiC, PYRFU_RS03395, MetaCyc_GHUY_718_MONOMER